One subsystem of 1392476.3 (emmamglass/PATHGENN), a genome-scale metabolic model of Staphylococcus aureus subsp. aureus 6850: 12 reactions and 15 genes.
The model file names no subsystems; reactions are grouped by the subsystem or pathway that their identifiers have in BiGG, VMH, KEGG or MetaCyc, so a group may be only a fragment of its pathway.
Gene identifiers with a prefix, such as deo:CAY53_10930, appear to be sequence matches in KEGG and can belong to other species.

1. UDP glucuronic epimerase, EC 5.1.3.6
   UDPglucuronate ⇌ UDPgalacturonate  (cytosol)
   Genes: deo:CAY53_10930

2. Protein-N(pai)-phosphohistidine:sugar N(pai)-phosphotransferase, EC 2.7.1.69
   Maltose + Protein N-pros-phosphohistidine ⇌ maltose-6-phosphate + Protein histidine  (cytosol)
   Genes: suu:M013TW_2280 or sar:SAR1435 or vhl:BME96_14850 or saue:RSAU_000187

3. R06212, EC 2.7.1.69
   Sucrose + Protein N-pros-phosphohistidine ⇌ 6-Phosphosucrose + Protein histidine  (cytosol)
   Genes: saue:RSAU_002215 or saue:RSAU_000144

4. Beta-Fructofuranosidase, EC 3.2.1.26
   H2O + 6-Phosphosucrose ⇌ D-glucose-6-phosphate + D-Fructose  (cytosol)
   Genes: saue:RSAU_001874

5. rxn11965, EC 2.7.1.69
   TRHL + Protein N-pros-phosphohistidine ⇌ Trehalose 6-phosphate + Protein histidine  (cytosol)
   Genes: sar:SAR1435 or vhl:BME96_14850 or saue:RSAU_000408

6. Alpha,Alpha-Trehalose-6-Phosphate Phosphoglucohydrolase, EC 3.2.1.122
   Trehalose 6-phosphate + H2O ⇌ ALPHA-D-GLUCOSE + 6-O-phosphonato-alpha-D-glucopyranose  (cytosol)
   Genes: saue:RSAU_000409

7. maltose glucohydrolase, EC 3.2.1.20
   H2O + Maltose ⇌ 2 ALPHA-D-GLUCOSE  (cytosol)
   Genes: dco:SAMEA4475696_1400 or saue:RSAU_001374

8. R06088, EC 3.2.1.20, 3.2.1.26, 3.2.1.48
   H2O + Sucrose ⇌ FRUCTOSE + ALPHA-D-GLUCOSE  (cytosol)
   Genes: dco:SAMEA4475696_1400 or saue:RSAU_001874 or saue:RSAU_001374

9. Hexokinase, EC 2.7.1.1, 2.7.1.4
   ATP + FRUCTOSE ⇌ ADP + H+ + 6-O-phosphonato-beta-D-fructofuranose  (cytosol)
   Genes: saue:RSAU_001873

10. beta-D-Glucose 1-phosphate 1,6-phosphomutase, EC 5.4.2.6
   beta-D-Glucose 1-phosphate ⇌ beta-D-Glucose 6-phosphate  (cytosol)
   Genes: fse:DI487_13995

11. D-Glucoside glucohydrolase, EC 3.2.1.21
   D-Glucoside + H2O ⇌ ROH + D-Glucose  (cytosol)
   Genes: mfol:DXT68_14260

12. Cellobiose Glucohydrolase, EC 3.2.1.21
   CELB + H2O ⇌ 2 beta-D-Glucose  (cytosol)
   Genes: mfol:DXT68_14260

Subsystem: Starch and sucrose metabolism